Cofactor and Prosthetic Group Biosynthesis in an organism or community that the file does not name
Subsystem of B3R18 (sirno/niche_expansion_data), a genome-scale metabolic model of an organism or community that the file does not name. It holds 131 reactions and 110 genes.
The model file names no subsystems; reactions are grouped by the subsystem or pathway that their identifiers have in BiGG, VMH, KEGG or MetaCyc, so a group may be only a fragment of its pathway.

- Chorismate + L-Glutamine → 4-amino-4-deoxychorismate + L-Glutamate in the cytosol. 4-amino-4-deoxychorismate synthase (EC 2.6.1.85), encoded by SEED_fig_6666666_289155_peg_2445 or SEED_fig_6666666_289155_peg_3057 or (SEED_fig_6666666_289155_peg_2445 and SEED_fig_6666666_289155_peg_3057).
- 4-amino-4-deoxychorismate → 4-Aminobenzoate + H+ + Pyruvate in the cytosol. 4-aminobenzoate synthase (EC 4.1.3.38), encoded by SEED_fig_6666666_289155_peg_2636.
- 4-Aminobenzoate + 6-hydroxymethyl-dihydropterin pyrophosphate → Dihydropteroate + Diphosphate in the cytosol. Dihydropteroate synthase (EC 2.5.1.15), encoded by SEED_fig_6666666_289155_peg_3783.
- ATP + Dihydropteroate + L-Glutamate → ADP + 7,8-Dihydrofolate + H+ + Phosphate in the cytosol. Dihydrofolate synthase (EC 6.3.2.17), encoded by SEED_fig_6666666_289155_peg_3544 or SEED_fig_6666666_289155_peg_3783.
- 7,8-Dihydrofolate + H+ + Nicotinamide adenine dinucleotide phosphate - reduced ⇌ Nicotinamide adenine dinucleotide phosphate + 5,6,7,8-Tetrahydrofolate in the cytosol. Dihydrofolate reductase (EC 1.5.1.3), encoded by SEED_fig_6666666_289155_peg_3521.
- Glyceraldehyde 3-phosphate + H+ + Pyruvate → CO2 + 1-deoxy-D-xylulose 5-phosphate in the cytosol. 1-deoxy-D-xylulose 5-phosphate synthase (EC 2.2.1.7), encoded by SEED_fig_6666666_289155_peg_724.
- 1-deoxy-D-xylulose 5-phosphate + Nicotinamide adenine dinucleotide + O-Phospho-4-hydroxy-L-threonine → CO2 + H+ + 2 H2O + Nicotinamide adenine dinucleotide - reduced + Pyridoxine 5'-phosphate + Phosphate in the cytosol. Pyridoxine 5'-phosphate synthase, encoded by SEED_fig_6666666_289155_peg_237 or (SEED_fig_6666666_289155_peg_1053 and SEED_fig_6666666_289155_peg_237).
- O2 + Pyridoxine 5'-phosphate → Hydrogen peroxide + Pyridoxal 5'-phosphate in the cytosol. Pyridoxine 5'-phosphate oxidase (EC 1.4.3.5), encoded by SEED_fig_6666666_289155_peg_3595 or SEED_fig_6666666_289155_peg_3625 or SEED_fig_6666666_289155_peg_3694.
- D-Alanine + Pyridoxal 5'-phosphate → Pyridoxamine 5'-phosphate + Pyruvate in the cytosol. D-alanine transaminase, encoded by SEED_fig_6666666_289155_peg_2587.
- H2O + Pyridoxamine 5'-phosphate → Phosphate + Pyridoxamine in the cytosol. Hypothetical enyme (EC 3.1.3.74), no gene assigned.
- H2O + O2 + Pyridoxamine 5'-phosphate → Hydrogen peroxide + Ammonium + Pyridoxal 5'-phosphate in the cytosol. Pyridoxamine 5'-phosphate oxidase (EC 1.4.3.5), encoded by SEED_fig_6666666_289155_peg_3595 or SEED_fig_6666666_289155_peg_3625 or SEED_fig_6666666_289155_peg_3694.
- L-Alanine + Pyridoxal 5'-phosphate → Pyridoxamine 5'-phosphate + Pyruvate in the cytosol. Alanine transaminase, encoded by SEED_fig_6666666_289155_peg_2587.
- H2O + Pyridoxal 5'-phosphate → Phosphate + Pyridoxal in the cytosol. Pyridoxal 5-phosphate phosphatase (EC 3.1.3.74), encoded by SEED_fig_6666666_289155_peg_3743.
- ATP + Pyridoxal → ADP + H+ + Pyridoxal 5'-phosphate in the cytosol. Pyridoxal kinase (EC 2.7.1.35), no gene assigned.
- H2O + Pyridoxine 5'-phosphate → Phosphate + Pyridoxine in the cytosol. Pyridoxine 5-phosphate phosphatase (EC 3.1.3.74), encoded by SEED_fig_6666666_289155_peg_3743.
- ATP + L-Cysteine + 1-deoxy-D-xylulose 5-phosphate + L-Tyrosine → 4-Methyl-5-(2-phosphoethyl)-thiazole + L-Alanine + AMP + CO2 + H+ + H2O + Diphosphate + 4-Hydroxy-benzyl alcohol in the cytosol. Thiazole phosphate synthesis, encoded by SEED_fig_6666666_289155_peg_1060 or (SEED_fig_6666666_289155_peg_2141 and SEED_fig_6666666_289155_peg_2142) or (SEED_fig_6666666_289155_peg_2141 and SEED_fig_6666666_289155_peg_2142 and SEED_fig_6666666_289155_peg_2950) or (SEED_fig_6666666_289155_peg_2137 and SEED_fig_6666666_289155_peg_2141 and SEED_fig_6666666_289155_peg_2142 and SEED_fig_6666666_289155_peg_2950).
- 2-Methyl-4-amino-5-hydroxymethylpyrimidine diphosphate + 4-Methyl-5-(2-phosphoethyl)-thiazole + H+ → Diphosphate + Thiamin monophosphate in the cytosol. Thiamine-phosphate diphosphorylase (EC 2.5.1.3), encoded by SEED_fig_6666666_289155_peg_2133 or SEED_fig_6666666_289155_peg_2140.
- ATP + Thiamin monophosphate → ADP + Thiamine diphosphate in the cytosol. Thiamine-phosphate kinase (EC 2.7.4.16), encoded by SEED_fig_6666666_289155_peg_826.
- 2-Oxoglutarate + H+ + Thiamine diphosphate → CO2 + Succinate semialdehyde-thiamin diphosphate anion in the cytosol. 2-oxoglutarate decarboxylase (EC 4.1.1.71), encoded by SEED_fig_6666666_289155_peg_3225.
- Isochorismate + Succinate semialdehyde-thiamin diphosphate anion → 2-Succinyl-6-hydroxy-2,4-cyclohexadiene-1-carboxylate + Pyruvate + Thiamine diphosphate in the cytosol. 2-succinyl-6-hydroxy-2,4-cyclohexadiene 1-carboxylate synthase, encoded by SEED_fig_6666666_289155_peg_3225.
- 2-Succinyl-6-hydroxy-2,4-cyclohexadiene-1-carboxylate → H2O + O-Succinylbenzoate in the cytosol. O-succinylbenzoate-CoA synthase (EC 4.2.1.113), encoded by SEED_fig_6666666_289155_peg_1044.
- ATP + Coenzyme A + O-Succinylbenzoate → AMP + Diphosphate + O-Succinylbenzoyl-CoA in the cytosol. O-succinylbenzoate-CoA ligase (EC 6.2.1.26), encoded by SEED_fig_6666666_289155_peg_3234.
- O-Succinylbenzoyl-CoA → Coenzyme A + 1,4-Dihydroxy-2-naphthoate in the cytosol. Naphthoate synthase (EC 4.1.3.36), encoded by SEED_fig_6666666_289155_peg_1784.
- 1,4-Dihydroxy-2-naphthoate + All-trans-Octaprenyl diphosphate → 2-Demethylmenaquinone 8 + CO2 + H+ + Diphosphate in the cytosol. 1,4-dihydroxy-2-naphthoate octaprenyltransferase, encoded by SEED_fig_6666666_289155_peg_3229.
- 1,4-Dihydroxy-2-naphthoate + H+ + All-trans-Octaprenyl diphosphate → 2-Demethylmenaquinol 8 + CO2 + Diphosphate in the cytosol. 1,4-dihydroxy-2-naphthoate octaprenyltransferase (EC 2.5.1.74), encoded by SEED_fig_6666666_289155_peg_3229.
- 2-Demethylmenaquinol 8 + S-Adenosyl-L-methionine → S-Adenosyl-L-homocysteine + H+ + Menaquinol 8 in the cytosol. S-adenosylmethione:2-demthylmenaquinole methyltransferase (menaquinone 8) (EC 2.1.1.163), encoded by SEED_fig_6666666_289155_peg_3381 or SEED_fig_6666666_289155_peg_3403.
- ATP + Dehydroglycine + 1-deoxy-D-xylulose 5-phosphate + H+ + IscS with bound sulfur + Nicotinamide adenine dinucleotide phosphate - reduced → 4-Methyl-5-(2-phosphoethyl)-thiazole + AMP + CO2 + 2 H2O + IscS sulfur acceptor protein + Nicotinamide adenine dinucleotide phosphate + Diphosphate in the cytosol. Thiazole phosphate synthesis, encoded by (SEED_fig_6666666_289155_peg_2142 and SEED_fig_6666666_289155_peg_2950) or (SEED_fig_6666666_289155_peg_2186 and SEED_fig_6666666_289155_peg_2950) or (SEED_fig_6666666_289155_peg_2137 and SEED_fig_6666666_289155_peg_2142 and SEED_fig_6666666_289155_peg_2950).
- L-Cysteine + IscS sulfur acceptor protein → L-Alanine + IscS with bound sulfur in the cytosol. ISC Cysteine desulfuration, encoded by SEED_fig_6666666_289155_peg_2950.
- [2Fe-1S] desulfurated iron-sulfur cluster + IscS with bound sulfur + IscU scaffold protein → 4 H+ + IscS sulfur acceptor protein + IscU with bound [2Fe-2S] cluster in the cytosol. ISC [2Fe-2S] regeneration, encoded by SEED_fig_6666666_289155_peg_2950.
- Flavin adenine dinucleotide reduced + 2 Fe2+ + 2 IscS with bound sulfur + IscU with bound [2Fe-2S] cluster → Flavin adenine dinucleotide oxidized + 6 H+ + 2 IscS sulfur acceptor protein + IscU with two bound [2Fe-2S] clusters in the cytosol. ISC [2Fe-2S] Synthesis II, encoded by SEED_fig_6666666_289155_peg_2950.
- Flavin adenine dinucleotide reduced + 2 H+ + IscU with two bound [2Fe-2S] clusters → Flavin adenine dinucleotide oxidized + IscU with bound [4Fe-4S] cluster in the cytosol. ISC [4Fe-4S] Reduction, encoded by SEED_fig_6666666_289155_peg_2950.
- 4 H+ + IscU with bound [4Fe-4S] cluster → [4Fe-4S] iron-sulfur cluster + IscU scaffold protein in the cytosol. ISC [4Fe-4S] Transfer, encoded by SEED_fig_6666666_289155_peg_2950 or SEED_fig_6666666_289155_peg_824.
- [4Fe-4S] iron-sulfur cluster + 2 S-Adenosyl-L-methionine + H+ + Nicotinamide adenine dinucleotide + Octanoate (protein bound) → [2Fe-2S] iron-sulfur cluster + 2 5'-Deoxyadenosine + 2 Fe2+ + Lipoate (protein bound) + 2 L-Methionine + Nicotinamide adenine dinucleotide - reduced in the cytosol. Lipoate synthase, encoded by SEED_fig_6666666_289155_peg_3010.
- [2Fe-2S] iron-sulfur cluster + S-Adenosyl-L-methionine + Dethiobiotin → [2Fe-1S] desulfurated iron-sulfur cluster + Biotin + 5'-Deoxyadenosine + H+ + L-Methionine in the cytosol. Biotin synthase, encoded by SEED_fig_6666666_289155_peg_1280.
- [2Fe-1S] desulfurated iron-sulfur cluster + ATP + H2O + SufBCD scaffold complex + SufSE with bound sulfur → ADP + 5 H+ + Phosphate + SufBCD with bound [2Fe-2S] cluster + SufSE sulfur acceptor complex in the cytosol. SUF [2Fe-2S] regeneration, encoded by (SEED_fig_6666666_289155_peg_818 and SEED_fig_6666666_289155_peg_821 and SEED_fig_6666666_289155_peg_822) or (SEED_fig_6666666_289155_peg_818 and SEED_fig_6666666_289155_peg_819 and SEED_fig_6666666_289155_peg_821 and SEED_fig_6666666_289155_peg_822) or (SEED_fig_6666666_289155_peg_818 and SEED_fig_6666666_289155_peg_821 and SEED_fig_6666666_289155_peg_822 and SEED_fig_6666666_289155_peg_823) or (SEED_fig_6666666_289155_peg_818 and SEED_fig_6666666_289155_peg_819 and SEED_fig_6666666_289155_peg_821 and SEED_fig_6666666_289155_peg_822 and SEED_fig_6666666_289155_peg_823).
- ATP + Flavin adenine dinucleotide reduced + 2 Fe2+ + H2O + SufBCD with bound [2Fe-2S] cluster + 2 SufSE with bound sulfur → ADP + Flavin adenine dinucleotide oxidized + 7 H+ + Phosphate + SufBCD with two bound [2Fe-2S] clusters + 2 SufSE sulfur acceptor complex in the cytosol. SUF [2Fe-2S] Synthesis II, encoded by (SEED_fig_6666666_289155_peg_818 and SEED_fig_6666666_289155_peg_821 and SEED_fig_6666666_289155_peg_822) or (SEED_fig_6666666_289155_peg_818 and SEED_fig_6666666_289155_peg_819 and SEED_fig_6666666_289155_peg_821 and SEED_fig_6666666_289155_peg_822) or (SEED_fig_6666666_289155_peg_818 and SEED_fig_6666666_289155_peg_821 and SEED_fig_6666666_289155_peg_822 and SEED_fig_6666666_289155_peg_823) or (SEED_fig_6666666_289155_peg_818 and SEED_fig_6666666_289155_peg_819 and SEED_fig_6666666_289155_peg_821 and SEED_fig_6666666_289155_peg_822 and SEED_fig_6666666_289155_peg_823).
- Flavin adenine dinucleotide reduced + 2 H+ + SufBCD with two bound [2Fe-2S] clusters → Flavin adenine dinucleotide oxidized + SufBCD with bound [4Fe-4S] cluster in the cytosol. SUF [4Fe-4S] Reduction, encoded by (SEED_fig_6666666_289155_peg_821 and SEED_fig_6666666_289155_peg_822) or (SEED_fig_6666666_289155_peg_821 and SEED_fig_6666666_289155_peg_822 and SEED_fig_6666666_289155_peg_823).
- 4 H+ + SufBCD with bound [4Fe-4S] cluster → [4Fe-4S] iron-sulfur cluster + SufBCD scaffold complex in the cytosol. SUF [4Fe-4S] Transfer, encoded by SEED_fig_6666666_289155_peg_821 and SEED_fig_6666666_289155_peg_822 and SEED_fig_6666666_289155_peg_823.
- L-Cysteine + SufSE sulfur acceptor complex → L-Alanine + SufSE with bound sulfur in the cytosol. SUF Cysteine desulfuration, encoded by SEED_fig_6666666_289155_peg_818 or (SEED_fig_6666666_289155_peg_818 and SEED_fig_6666666_289155_peg_819).
- 4 H+ + SufBCD with bound [2Fe-2S] cluster → [2Fe-2S] iron-sulfur cluster + SufBCD scaffold complex in the cytosol. SUF [2Fe-2S] Transfer, encoded by SEED_fig_6666666_289155_peg_821 and SEED_fig_6666666_289155_peg_822 and SEED_fig_6666666_289155_peg_823.
- Dethiobiotin + 2 Sulfur ⇌ Biotin + Hydrogen sulfide in the cytosol. Biotin synthase (EC 2.8.1.6), no gene assigned.
- 5'-Deoxyadenosine + H2O → 5'-deoxyribose + Adenine in the cytosol. 5'-deoxyadenosine nuclosidase, no gene assigned.
- Fe2+ + Protoporphyrin → 2 H+ + Protoheme in the cytosol. Ferrochelatase (EC 4.99.1.1), encoded by SEED_fig_6666666_289155_peg_792.
- Fe2+ + Sirohydrochlorin → 3 H+ + Siroheme in the cytosol. Sirohydrochlorin ferrochelatase (EC 4.99.1.4), encoded by SEED_fig_6666666_289155_peg_1028 or SEED_fig_6666666_289155_peg_3483.
- 4 H+ + IscU with bound [2Fe-2S] cluster → [2Fe-2S] iron-sulfur cluster + IscU scaffold protein in the cytosol. ISC [2Fe-2S] Transfer, encoded by SEED_fig_6666666_289155_peg_2950 or SEED_fig_6666666_289155_peg_824.
- IscS with bound sulfur + MoaD Protein with bound AMP + Nicotinamide adenine dinucleotide - reduced → AMP + IscS sulfur acceptor protein + MoaD Protein with thiocarboxylate + Nicotinamide adenine dinucleotide in the cytosol. MoaD sulfuration (nadh, assumed), encoded by SEED_fig_6666666_289155_peg_2950.
- Cyclic pyranopterin monophosphate + Cu2+ + 2 MoaD Protein with thiocarboxylate → 5 H+ + 2 MoaD Protein with carboxylate + Molybdopterin in the cytosol. Molybdopterin synthase, encoded by SEED_fig_6666666_289155_peg_2182.
- ATP + H+ + MoaD Protein with carboxylate → MoaD Protein with bound AMP + Diphosphate in the cytosol. Molybdopterin synthase sulfurylase, no gene assigned.
- ATP + H+ + Molybdopterin → Adenylated molybdopterin + Diphosphate in the cytosol. Molybdopterin adenylyltransferase (EC 2.7.7.75), no gene assigned.
- Molybdenum cofactor + Adenylated molybdopterin → AMP + Bis-molybdenum cofactor + Cu2+ in the cytosol. Bis-molybdenum cofactor synthase, encoded by SEED_fig_6666666_289155_peg_2210.
- Bis-molybdenum cofactor + GTP + H+ → Bis-molybdopterin mono-guanine dinucleotide + Diphosphate in the cytosol. Bis-molybdopterin guanine dinucleotide synthase (single GDP), encoded by SEED_fig_6666666_289155_peg_2185.
- Bis-molybdopterin mono-guanine dinucleotide + GTP + H+ → Bis-molybdopterin guanine dinucleotide + Diphosphate in the cytosol. Bis-molybdopterin guanine dinucleotide synthase, encoded by SEED_fig_6666666_289155_peg_2185.
- 2 H+ + Molybdate + Adenylated molybdopterin → AMP + Cu2+ + H2O + Molybdenum cofactor in the cytosol. Molybdenum cofactor synthase, encoded by SEED_fig_6666666_289155_peg_2210.
- ATP + L-Glutamate + TRNA (Glu) → AMP + L-Glutamyl-tRNA(Glu) + Diphosphate in the cytosol. Glutamyl-tRNA synthetase (EC 6.1.1.24), encoded by SEED_fig_6666666_289155_peg_935.
- L-Glutamyl-tRNA(Glu) + H+ + Nicotinamide adenine dinucleotide phosphate - reduced → L-Glutamate 1-semialdehyde + Nicotinamide adenine dinucleotide phosphate + TRNA (Glu) in the cytosol. Glutamyl-tRNA reductase (EC 1.2.1.70), encoded by SEED_fig_6666666_289155_peg_799.
- L-Glutamate 1-semialdehyde ⇌ 5-Amino-4-oxopentanoate in the cytosol. Glutamate-1-semialdehyde aminotransferase (EC 5.4.3.8), encoded by SEED_fig_6666666_289155_peg_1642.
- 2 5-Amino-4-oxopentanoate → H+ + 2 H2O + Porphobilinogen in the cytosol. Porphobilinogen synthase (EC 4.2.1.24), encoded by SEED_fig_6666666_289155_peg_807.
- H2O + 4 Porphobilinogen → Hydroxymethylbilane + 4 Ammonium in the cytosol. Hydroxymethylbilane synthase (EC 4.3.1.8), encoded by SEED_fig_6666666_289155_peg_800.
- Hydroxymethylbilane → H2O + Uroporphyrinogen III in the cytosol. Uroporphyrinogen-III synthase (EC 4.2.1.75), encoded by SEED_fig_6666666_289155_peg_1028 or SEED_fig_6666666_289155_peg_3483.
- 2 S-Adenosyl-L-methionine + Uroporphyrinogen III → 2 S-Adenosyl-L-homocysteine + Dihydrosirohydrochlorin + H+ in the cytosol. Uroporphyrinogen methyltransferase (EC 2.1.1.107), encoded by SEED_fig_6666666_289155_peg_1028 or SEED_fig_6666666_289155_peg_3483.
- Dihydrosirohydrochlorin + Nicotinamide adenine dinucleotide → H+ + Nicotinamide adenine dinucleotide - reduced + Sirohydrochlorin in the cytosol. Sirohydrochlorin dehydrogenase (NAD) (EC 1.3.1.76), encoded by SEED_fig_6666666_289155_peg_1028 or SEED_fig_6666666_289155_peg_3483.
- 4 H+ + Uroporphyrinogen III → 4 CO2 + Coproporphyrinogen III in the cytosol. Uroporphyrinogen decarboxylase (uroporphyrinogen III) (EC 4.1.1.37), encoded by SEED_fig_6666666_289155_peg_801.
- Coproporphyrinogen III + 2 H+ + O2 → 2 CO2 + 2 H2O + Protoporphyrinogen IX in the cytosol. Coproporphyrinogen oxidase (O2 required) (EC 1.3.3.3), encoded by SEED_fig_6666666_289155_peg_383 or SEED_fig_6666666_289155_peg_414 or SEED_fig_6666666_289155_peg_803.
- 1.5 O2 + Protoporphyrinogen IX → 3 H2O + Protoporphyrin in the cytosol. Protoporphyrinogen oxidase (aerobic) (EC 1.3.3.4), encoded by SEED_fig_6666666_289155_peg_2622 or SEED_fig_6666666_289155_peg_788.
- 2 S-Adenosyl-L-methionine + Coproporphyrinogen III → 2 CO2 + 2 5'-Deoxyadenosine + 2 L-Methionine + Protoporphyrinogen IX in the cytosol. Oxygen Independent coproporphyrinogen-III oxidase (EC 1.3.99.22), encoded by SEED_fig_6666666_289155_peg_414.
- L-Glutamate + 2-Oxo-3-hydroxy-4-phosphobutanoate ⇌ 2-Oxoglutarate + O-Phospho-4-hydroxy-L-threonine in the cytosol. O-Phospho-4-hydroxy-L-threonine:2-oxoglutarate aminotransferase (EC 2.6.1.52), no gene assigned.
- H2O + O-Phospho-4-hydroxy-L-threonine → 4-Hydroxy-L-threonine + Phosphate in the cytosol. 4-Hydroxy-L-threonine synthase (EC 4.2.3.1), encoded by SEED_fig_6666666_289155_peg_3598.
- 4-Hydroxy-L-threonine + ATP → ADP + H+ + O-Phospho-4-hydroxy-L-threonine in the cytosol. 4-Hydroxy-L-threonine kinase (EC 2.7.1), encoded by SEED_fig_6666666_289155_peg_3597.
- 5-amino-1-(5-phospho-D-ribosyl)imidazole + H2O → 4-Amino-2-methyl-5-phosphomethylpyrimidine + 2 Formate + 4 H+ in the cytosol. 4-amino-2-methyl-5-phosphomethylpyrimidine synthetase, encoded by SEED_fig_6666666_289155_peg_2138.
- 4-Amino-2-methyl-5-phosphomethylpyrimidine + ATP → 2-Methyl-4-amino-5-hydroxymethylpyrimidine diphosphate + ADP in the cytosol. Phosphomethylpyrimidine kinase (EC 2.7.4.7), encoded by SEED_fig_6666666_289155_peg_2133.
- 5-amino-1-(5-phospho-D-ribosyl)imidazole + H2O + Nicotinamide adenine dinucleotide → 4-Amino-2-methyl-5-phosphomethylpyrimidine + 2 Formate + 3 H+ + Nicotinamide adenine dinucleotide - reduced in the cytosol. 4-amino-2-methyl-5-phosphomethylpyrimidine synthetase, encoded by SEED_fig_6666666_289155_peg_2138.
- L-Aspartate + H+ → Beta-Alanine + CO2 in the cytosol. Aspartate 1-decarboxylase (EC 4.1.1.15), encoded by SEED_fig_6666666_289155_peg_1258 or SEED_fig_6666666_289155_peg_1830.
- Beta-Alanine + ATP + (R)-Pantoate → AMP + H+ + (R)-Pantothenate + Diphosphate in the cytosol. Pantothenate synthase (EC 6.3.2.1), encoded by SEED_fig_6666666_289155_peg_1259.
- ATP + (R)-Pantothenate → D-4'-Phosphopantothenate + ADP + H+ in the cytosol. Pantothenate kinase (EC 2.7.1.33), encoded by SEED_fig_6666666_289155_peg_1461 or SEED_fig_6666666_289155_peg_2217.
- D-4'-Phosphopantothenate + CTP + L-Cysteine → N-((R)-4-Phosphopantothenoyl)-L-cysteine + CMP + H+ + Diphosphate in the cytosol. Phosphopantothenate-cysteine ligase (EC 6.3.2.5), encoded by SEED_fig_6666666_289155_peg_2611.
- N-((R)-4-Phosphopantothenoyl)-L-cysteine + H+ → CO2 + Pantetheine 4'-phosphate in the cytosol. Phosphopantothenoylcysteine decarboxylase (EC 4.1.1.36), encoded by SEED_fig_6666666_289155_peg_2611.
- ATP + H+ + Pantetheine 4'-phosphate → Dephospho-CoA + Diphosphate in the cytosol. Pantetheine-phosphate adenylyltransferase (EC 2.7.7.3), encoded by SEED_fig_6666666_289155_peg_3039.
- ATP + Dephospho-CoA → ADP + Coenzyme A + H+ in the cytosol. Dephospho-CoA kinase (EC 2.7.1.24), encoded by SEED_fig_6666666_289155_peg_2605.
- L-Cysteine + Dethiobiotin → L-Alanine + Biotin + 2 H+ in the cytosol. Biotin synthase (ala-L producing), encoded by SEED_fig_6666666_289155_peg_1280.
- S-Adenosyl-L-methionine + Dethiobiotin + Sulfur → Biotin + 5'-Deoxyadenosine + H+ + L-Methionine in the cytosol. Biotin synthase (EC 2.8.1.6), encoded by SEED_fig_6666666_289155_peg_1280.
- GTP + H2O → Cyclic pyranopterin monophosphate + Diphosphate in the cytosol. Cyclic pyranopterin monophosphate synthase (EC 4.1.99.18), encoded by SEED_fig_6666666_289155_peg_2183 or SEED_fig_6666666_289155_peg_2184.
- D-Ribulose 5-phosphate → 3,4-dihydroxy-2-butanone 4-phosphate + Formate + H+ in the cytosol. 3,4-Dihydroxy-2-butanone-4-phosphate synthase (EC 4.1.99.12), encoded by SEED_fig_6666666_289155_peg_2459.
- 4-(1-D-Ribitylamino)-5-aminouracil + 3,4-dihydroxy-2-butanone 4-phosphate → 6,7-Dimethyl-8-(1-D-ribityl)lumazine + 2 H2O + Phosphate in the cytosol. Riboflavin synthase (EC 2.5.1.78), encoded by SEED_fig_6666666_289155_peg_1052 or SEED_fig_6666666_289155_peg_2195 or (SEED_fig_6666666_289155_peg_1052 and SEED_fig_6666666_289155_peg_2195).
- 2 6,7-Dimethyl-8-(1-D-ribityl)lumazine → 4-(1-D-Ribitylamino)-5-aminouracil + Riboflavin in the cytosol. Riboflavin synthase (EC 2.5.1.9), encoded by SEED_fig_6666666_289155_peg_1052 or SEED_fig_6666666_289155_peg_2195 or (SEED_fig_6666666_289155_peg_1052 and SEED_fig_6666666_289155_peg_2195).
- H+ + Nicotinamide adenine dinucleotide phosphate - reduced + Riboflavin → Nicotinamide adenine dinucleotide phosphate + Reduced riboflavin in the cytosol. Flavin reductase (EC 1.5.1.41), encoded by SEED_fig_6666666_289155_peg_1840.
- H+ + Nicotinamide adenine dinucleotide - reduced + Riboflavin → Nicotinamide adenine dinucleotide + Reduced riboflavin in the cytosol. Flavin reductase (NAD) (EC 1.5.1.41), encoded by SEED_fig_6666666_289155_peg_1840.
- ATP + Riboflavin → ADP + FMN + H+ in the cytosol. Riboflavin kinase (EC 2.7.1.26), encoded by SEED_fig_6666666_289155_peg_1343.
- ATP + FMN + H+ → Flavin adenine dinucleotide oxidized + Diphosphate in the cytosol. FMN adenylyltransferase (EC 2.7.7.2), encoded by SEED_fig_6666666_289155_peg_1343.
- FMN + H+ + Nicotinamide adenine dinucleotide - reduced → Reduced FMN + Nicotinamide adenine dinucleotide in the cytosol. FMN reductase (EC 1.5.1.42), encoded by SEED_fig_6666666_289155_peg_1855.
- D-Erythrose 4-phosphate + H2O + Nicotinamide adenine dinucleotide ⇌ 4-Phospho-D-erythronate + 2 H+ + Nicotinamide adenine dinucleotide - reduced in the cytosol. Erythrose 4-phosphate dehydrogenase (EC 1.2.1.72), encoded by SEED_fig_6666666_289155_peg_2247 or SEED_fig_6666666_289155_peg_3009.
- 4-Phospho-D-erythronate + Nicotinamide adenine dinucleotide ⇌ H+ + Nicotinamide adenine dinucleotide - reduced + 2-Oxo-3-hydroxy-4-phosphobutanoate in the cytosol. Erythronate 4-phosphate (4per) dehydrogenase (EC 1.1.1.290), encoded by SEED_fig_6666666_289155_peg_1333.
- ATP + GDP → AMP + H+ + Guanosine 3',5'-bis(diphosphate) in the cytosol. GDP diphosphokinase (EC 2.7.6.5), encoded by SEED_fig_6666666_289155_peg_2177.
- H2O + Guanosine 3',5'-bis(diphosphate) → GDP + Diphosphate in the cytosol. Guanosine-3',5'-bis(diphosphate) 3'-diphosphatase (EC 3.1.7.2), encoded by SEED_fig_6666666_289155_peg_3926.
- Oxidized glutathione + H+ + Nicotinamide adenine dinucleotide phosphate - reduced ⇌ 2 Reduced glutathione + Nicotinamide adenine dinucleotide phosphate in the cytosol. Glutathione oxidoreductase (EC 1.8.1.7), encoded by SEED_fig_6666666_289155_peg_1315.
- Formaldehyde + Reduced glutathione ⇌ Hydroxymethylglutathione in the cytosol. Formaldehyde glutathione ligase (spontaneous) (EC 4.4.1.22), spontaneous (no gene).
- Hydroxymethylglutathione + Nicotinamide adenine dinucleotide ⇌ S-Formylglutathione + H+ + Nicotinamide adenine dinucleotide - reduced in the cytosol. Formaldehyde dehydrogenase (EC 1.1.1, 1.1.1.284), encoded by SEED_fig_6666666_289155_peg_2520.
- S-Formylglutathione + H2O → Formate + Reduced glutathione + H+ in the cytosol. S-Formylglutathione hydralase (EC 3.1.2.12), encoded by SEED_fig_6666666_289155_peg_2519.
- Reduced glutathione + H2O → Cys-Gly + L-Glutamate in the periplasm. Glutathione hydralase (periplasmic) (EC 3.4.19, 3.4.19.13), encoded by SEED_fig_6666666_289155_peg_1956.
- GTP + H2O → 2-Amino-4-hydroxy-6-(erythro-1,2,3-trihydroxypropyl)dihydropteridine triphosphate + Formate + H+ in the cytosol. GTP cyclohydrolase I (EC 3.5.4.16), encoded by SEED_fig_6666666_289155_peg_3296 or SEED_fig_6666666_289155_peg_3765.
- 2-Amino-4-hydroxy-6-(erythro-1,2,3-trihydroxypropyl)dihydropteridine triphosphate + H2O → Dihydroneopterin monophosphate + H+ + Diphosphate in the cytosol. Dihydroneopterin triphosphate pyrophosphatase (EC 3.6.1.67), encoded by SEED_fig_6666666_289155_peg_3035 or SEED_fig_6666666_289155_peg_3177 or SEED_fig_6666666_289155_peg_398.
- Dihydroneopterin monophosphate + H2O → Dihydroneopterin + Phosphate in the cytosol. Dihydroneopterin monophosphate dephosphorylase (EC 3.6.1.-), encoded by SEED_fig_6666666_289155_peg_3035 or SEED_fig_6666666_289155_peg_3177 or SEED_fig_6666666_289155_peg_398.
- Dihydroneopterin ⇌ 6-hydroxymethyl dihydropterin + Glycolaldehyde in the cytosol. Dihydroneopterin aldolase reversible (EC 4.1.2.25), encoded by SEED_fig_6666666_289155_peg_2832 or SEED_fig_6666666_289155_peg_945.
- 6-hydroxymethyl dihydropterin + ATP → 6-hydroxymethyl-dihydropterin pyrophosphate + AMP + H+ in the cytosol. 6-hydroxymethyl-dihydropterin pyrophosphokinase (EC 2.7.6.3), no gene assigned.
- GTP + 3 H2O → 2,5-Diamino-6-(ribosylamino)-4-(3H)-pyrimidinone 5'-phosphate + Formate + 2 H+ + Diphosphate in the cytosol. GTP cyclohydrolase II (25drapp) (EC 3.5.4.25), encoded by SEED_fig_6666666_289155_peg_2459.
- 2,5-Diamino-6-(ribosylamino)-4-(3H)-pyrimidinone 5'-phosphate + H+ + H2O → 5-Amino-6-(5'-phosphoribosylamino)uracil + Ammonium in the cytosol. Diaminohydroxyphosphoribosylaminopryrimidine deaminase (25drapp) (EC 3.5.4.26), encoded by SEED_fig_6666666_289155_peg_2624.
- 5-Amino-6-(5'-phosphoribosylamino)uracil + H+ + Nicotinamide adenine dinucleotide phosphate - reduced → 5-Amino-6-(5'-phosphoribitylamino)uracil + Nicotinamide adenine dinucleotide phosphate in the cytosol. 5-amino-6-(5-phosphoribosylamino)uracil reductase (EC 1.1.1.193), encoded by SEED_fig_6666666_289155_peg_1052 or SEED_fig_6666666_289155_peg_2624.
- 5-Amino-6-(5'-phosphoribitylamino)uracil + H2O → 4-(1-D-Ribitylamino)-5-aminouracil + Phosphate in the cytosol. Pyrimidine phosphatase (EC 3.1.3.-), encoded by SEED_fig_6666666_289155_peg_1052.
- ATP + GTP → AMP + Guanosine 3'-diphosphate 5'-triphosphate + H+ in the cytosol. GTP diphosphokinase (EC 2.7.6.5), encoded by SEED_fig_6666666_289155_peg_2177.
- Guanosine 3'-diphosphate 5'-triphosphate + H2O → GTP + Diphosphate in the cytosol. Guanosine 3'-diphosphate 5'-triphosphate 3'-diphosphatase (EC 3.1.7.2), encoded by SEED_fig_6666666_289155_peg_3926.
- 4-Amino-5-hydroxymethyl-2-methylpyrimidine + ATP → 4-Amino-2-methyl-5-phosphomethylpyrimidine + ADP + H+ in the cytosol. Hydroxymethylpyrimidine kinase (ATP) (EC 2.7.1.49), encoded by SEED_fig_6666666_289155_peg_2133.
- Chorismate ⇌ Isochorismate in the cytosol. Isochorismate synthase (EC 5.4.4.2), encoded by SEED_fig_6666666_289155_peg_3224.
- H2O + Isochorismate → 2,3-Dihydro-2,3-dihydroxybenzoate + Pyruvate in the cytosol. Isochorismatase (EC 3.3.2.1), no gene assigned.
- 2,3-Dihydro-2,3-dihydroxybenzoate + Nicotinamide adenine dinucleotide ⇌ 2,3-Dihydroxybenzoate + H+ + Nicotinamide adenine dinucleotide - reduced in the cytosol. 2,3-dihydro-2,3-dihydroxybenzoate dehydrogenase (EC 1.3.1.28), encoded by SEED_fig_6666666_289155_peg_2852.
- 2,3-Dihydroxybenzoate + ATP + H+ → (2,3-Dihydroxybenzoyl)adenylate + Diphosphate in the cytosol. 2,3-dihydroxybenzoate adenylate synthase (EC 2.7.7.58), no gene assigned.
- 3 (2,3-Dihydroxybenzoyl)adenylate + 3 L-seryl-AMP → 6 AMP + Enterochelin + 6 H+ in the cytosol. Enterochelin synthase, no gene assigned.
- Isopentenyl diphosphate ⇌ Dimethylallyl diphosphate in the cytosol. Isopentenyl-diphosphate D-isomerase (EC 5.3.3.2), encoded by SEED_fig_6666666_289155_peg_2652 or SEED_fig_6666666_289155_peg_3753.
- Dimethylallyl diphosphate + Isopentenyl diphosphate → Geranyl diphosphate + Diphosphate in the cytosol. Dimethylallyltranstransferase (EC 2.5.1.1), encoded by SEED_fig_6666666_289155_peg_3457 or SEED_fig_6666666_289155_peg_709.
- Geranyl diphosphate + Isopentenyl diphosphate → Farnesyl diphosphate + Diphosphate in the cytosol. Geranyltranstransferase (EC 2.5.1.10), encoded by SEED_fig_6666666_289155_peg_3457 or SEED_fig_6666666_289155_peg_3972 or SEED_fig_6666666_289155_peg_709.
- Farnesyl diphosphate + 5 Isopentenyl diphosphate → All-trans-Octaprenyl diphosphate + 5 Diphosphate in the cytosol. Octaprenyl pyrophosphate synthase (EC 2.5.1.90), encoded by SEED_fig_6666666_289155_peg_3457.
- Farnesyl diphosphate + 8 Isopentenyl diphosphate → 8 Diphosphate + Undecaprenyl diphosphate in the cytosol. Undecaprenyl diphosphate synthase (EC 2.5.1, 2.5.1.31, 2.5.1.), encoded by SEED_fig_6666666_289155_peg_233.
- H+ + Octanoyl-ACP (n-C8:0ACP) → Acyl carrier protein + Octanoate (protein bound) in the cytosol. Lipoyl(octanoyl) transferase, encoded by SEED_fig_6666666_289155_peg_1662.
- 3-Methyl-2-oxobutanoate + H2O + 5,10-Methylenetetrahydrofolate → 2-Dehydropantoate + 5,6,7,8-Tetrahydrofolate in the cytosol. 3-methyl-2-oxobutanoate hydroxymethyltransferase (EC 2.1.2.11), encoded by SEED_fig_6666666_289155_peg_2560.
- 2-Dehydropantoate + H+ + Nicotinamide adenine dinucleotide phosphate - reduced → Nicotinamide adenine dinucleotide phosphate + (R)-Pantoate in the cytosol. 2-dehydropantoate 2-reductase (EC 1.1.1.169), encoded by SEED_fig_6666666_289155_peg_2430.
- H2O + Nicotinamide adenine dinucleotide → AMP + 2 H+ + NMN in the cytosol. NAD diphosphatase (EC 3.6.1.9), encoded by SEED_fig_6666666_289155_peg_2621.
- ATP + H+ + NMN → Nicotinamide adenine dinucleotide + Diphosphate in the cytosol. Nicotinamide-nucleotide adenylyltransferase (EC 2.7.7.18), encoded by SEED_fig_6666666_289155_peg_539 or SEED_fig_6666666_289155_peg_732.
- ATP + Nicotinamide adenine dinucleotide → ADP + H+ + Nicotinamide adenine dinucleotide phosphate in the cytosol. NAD kinase (EC 2.7.1.23), encoded by SEED_fig_6666666_289155_peg_235.
- ATP + Deamino-NAD+ + Ammonium → AMP + H+ + Nicotinamide adenine dinucleotide + Diphosphate in the cytosol. NAD synthase (nh3) (EC 6.3.1.5), encoded by SEED_fig_6666666_289155_peg_3452.
- H2O + NMN → Phosphate + N Ribosylnicotinamide C11H15N2O5 in the extracellular space. Nmn hydrolysis (EC 3.1.3.5), encoded by SEED_fig_6666666_289155_peg_3752.
- H2O + Nicotinamide → Nicotinate + Ammonium in the cytosol. Nicotinamidase (EC 3.5.1.19), encoded by SEED_fig_6666666_289155_peg_3143.
- ATP + H+ + L-Serine ⇌ Diphosphate + L-seryl-AMP in the cytosol. (L-seryl)adenylate synthase, encoded by SEED_fig_6666666_289155_peg_2294.
- S-Adenosyl-L-methionine + Nicotinamide adenine dinucleotide phosphate - reduced + L-Tyrosine → P-Cresol + 5'-Deoxyadenosine + Dehydroglycine + H+ + L-Methionine + Nicotinamide adenine dinucleotide phosphate in the cytosol. Tyrosine lyase (EC 4.1.99.19), encoded by SEED_fig_6666666_289155_peg_2141.